One subsystem of ftINIT_iMiceBrain (BaloniLab/iMiceBrain), a genome-scale metabolic model of Mus musculus: 1 reaction.

Boundary reactions, cytoplasm, leaves the system: protein.

Subsystem: Protein formation